One subsystem of Lactobacillus brevis strain TMW 1.2112 (Tjmoutinho/Lactobacillus), a genome-scale metabolic model of Levilactobacillus brevis: 3 reactions and 2 genes.
The model file names no subsystems; reactions are grouped by the subsystem or pathway that their identifiers have in BiGG, VMH, KEGG or MetaCyc, so a group may be only a fragment of its pathway.

1. glutamate racemase, EC 5.1.1.3
   L-Glutamate ⇌ D-Glutamate  (cytosol)
   Genes: 1580__SBML_DOTuSBML_DOT__peg_._1688

2. UDP-N-acetylmuramoyl-L-alanine:D-glutamate ligase(ADP-forming), EC 6.3.2.9
   ATP + D-Glutamate + UDP-N-acetylmuramoyl-L-alanine → ADP + Phosphate + H+ + UDP-N-acetylmuramoyl-L-alanyl-D-glutamate  (cytosol)
   Genes: 1580__SBML_DOTuSBML_DOT__peg_._1079

3. UDP-N-acetylmuramate:L-alanine ligase (ADP-forming), EC 6.3.2.8
   ATP + L-Alanine + UDP-MurNAc → ADP + Phosphate + H+ + UDP-N-acetylmuramoyl-L-alanine  (cytosol)

Genes: 1580__SBML_DOTuSBML_DOT__peg_._1079, 1580__SBML_DOTuSBML_DOT__peg_._1688

Subsystem: D-Glutamine and D-glutamate metabolism